azospira_genomic (mishakula-group/community_sampling): L-arabinose degradation II
Organism: an organism or community that the file does not name
26 reactions and 2 genes.
The model file names no subsystems; reactions are grouped by the subsystem or pathway that their identifiers have in BiGG, VMH, KEGG or MetaCyc, so a group may be only a fragment of its pathway.

1. Glycerol:NAD+ oxidoreductase (oryzae_ALCD19_oryzae_c), EC 1.1.1.1
   NAD0 [oryzae_c] + Glycerol0 [oryzae_c] + 0.01 oryzae_ALCD19_oryzae_c upper bound [fraction_reaction] <-> H+0 [oryzae_c] + NADH0 [oryzae_c] + D-Glyceraldehyde0 [oryzae_c] + 0.01 oryzae_ALCD19_oryzae_c lower bound [fraction_reaction]
   Genes: oryzae_NC_016616_1_2241610_2242659 or oryzae_NC_016616_1_2369822_2368815

2. Glycerol:NADP+ oxidoreductase (oryzae_ALCD19y_oryzae_c), EC 1.1.1.2
   NADP0 [oryzae_c] + Glycerol0 [oryzae_c] + 0.01 oryzae_ALCD19y_oryzae_c upper bound [fraction_reaction] <-> H+0 [oryzae_c] + NADPH0 [oryzae_c] + D-Glyceraldehyde0 [oryzae_c] + 0.01 oryzae_ALCD19y_oryzae_c lower bound [fraction_reaction]
   Genes: oryzae_NC_016616_1_2241610_2242659

3. xylitol:NADP+ oxidoreductase (oryzae_XYLR_oryzae_c), EC 1.1.1.21, 1.1.1.139
   NADP0 [oryzae_c] + Xylitol0 [oryzae_c] + 0.01 oryzae_XYLR_oryzae_c upper bound [fraction_reaction] <-> H+0 [oryzae_c] + NADPH0 [oryzae_c] + Xylose0 [oryzae_c] + 0.01 oryzae_XYLR_oryzae_c lower bound [fraction_reaction]
   Genes: oryzae_NC_016616_1_2241610_2242659

4. L-Arabitol:NAD+ 1-oxidoreductase (oryzae_rxn01290_oryzae_c0_oryzae_c), EC 1.1.1.21, 1.1.1.139
   NAD0 [oryzae_c] + L-Lyxitol0 [oryzae_c] + 0.01 oryzae_rxn01290_oryzae_c0_oryzae_c upper bound [fraction_reaction] <-> H+0 [oryzae_c] + NADH0 [oryzae_c] + L-Arabinose0 [oryzae_c] + 0.01 oryzae_rxn01290_oryzae_c0_oryzae_c lower bound [fraction_reaction]
   Genes: oryzae_NC_016616_1_2241610_2242659

5. L-Arabitol:NADP+ 1-oxidoreductase (oryzae_rxn01291_oryzae_c0_oryzae_c), EC 1.1.1.21, 1.1.1.139
   NADP0 [oryzae_c] + L-Lyxitol0 [oryzae_c] + 0.01 oryzae_rxn01291_oryzae_c0_oryzae_c upper bound [fraction_reaction] <-> H+0 [oryzae_c] + NADPH0 [oryzae_c] + L-Arabinose0 [oryzae_c] + 0.01 oryzae_rxn01291_oryzae_c0_oryzae_c lower bound [fraction_reaction]
   Genes: oryzae_NC_016616_1_2241610_2242659

6. D-Glucitol:NADP+ 1-oxidoreductase (oryzae_rxn01310_oryzae_c0_oryzae_c), EC 1.1.1.21, 1.1.1.139
   NADP0 [oryzae_c] + Sorbitol0 [oryzae_c] + 0.01 oryzae_rxn01310_oryzae_c0_oryzae_c upper bound [fraction_reaction] <-> H+0 [oryzae_c] + D-Glucose0 [oryzae_c] + NADPH0 [oryzae_c] + 0.01 oryzae_rxn01310_oryzae_c0_oryzae_c lower bound [fraction_reaction]
   Genes: oryzae_NC_016616_1_2241610_2242659

7. (R)-Lactaldehyde:NAD+ oxidoreductase (oryzae_LALDD2_oryzae_c), EC 1.1.1.21, 1.1.1.139
   NAD0 [oryzae_c] + D-Lactaldehyde0 [oryzae_c] + 0.01 oryzae_LALDD2_oryzae_c upper bound [fraction_reaction] <-> H+0 [oryzae_c] + NADH0 [oryzae_c] + 2-Oxopropanal0 [oryzae_c] + 0.01 oryzae_LALDD2_oryzae_c lower bound [fraction_reaction]
   Genes: oryzae_NC_016616_1_2241610_2242659

8. Lactaldehyde:NAD+ 1-oxidoreductase (oryzae_ALCD22_L_oryzae_c), EC 1.1.1.21, 1.1.1.139
   NAD0 [oryzae_c] + L-Lactaldehyde0 [oryzae_c] + 0.01 oryzae_ALCD22_L_oryzae_c upper bound [fraction_reaction] <-> H+0 [oryzae_c] + NADH0 [oryzae_c] + 2-Oxopropanal0 [oryzae_c] + 0.01 oryzae_ALCD22_L_oryzae_c lower bound [fraction_reaction]
   Genes: oryzae_NC_016616_1_2241610_2242659

9. Propane-1,2-diol:NAD+ 1-oxidoreductase (oryzae_rxn01879_oryzae_c0_oryzae_c), EC 1.1.1.21, 1.1.1.139
   NADP0 [oryzae_c] + 1,2-Propanediol0 [oryzae_c] + 0.01 oryzae_rxn01879_oryzae_c0_oryzae_c upper bound [fraction_reaction] <-> H+0 [oryzae_c] + NADPH0 [oryzae_c] + L-Lactaldehyde0 [oryzae_c] + 0.01 oryzae_rxn01879_oryzae_c0_oryzae_c lower bound [fraction_reaction]
   Genes: oryzae_NC_016616_1_2241610_2242659

10. Alditol:NAD+ 1-oxidoreductase (oryzae_rxn06252_oryzae_c0_oryzae_c), EC 1.1.1.21, 1.1.1.139
   NAD0 [oryzae_c] + Alditol0 [oryzae_c] + 0.01 oryzae_rxn06252_oryzae_c0_oryzae_c upper bound [fraction_reaction] <-> H+0 [oryzae_c] + NADH0 [oryzae_c] + Aldose0 [oryzae_c] + 0.01 oryzae_rxn06252_oryzae_c0_oryzae_c lower bound [fraction_reaction]
   Genes: oryzae_NC_016616_1_2241610_2242659

11. Alditol:NADP+ 1-oxidoreductase (oryzae_rxn06253_oryzae_c0_oryzae_c), EC 1.1.1.21, 1.1.1.139
   NADP0 [oryzae_c] + Alditol0 [oryzae_c] + 0.01 oryzae_rxn06253_oryzae_c0_oryzae_c upper bound [fraction_reaction] <-> H+0 [oryzae_c] + NADPH0 [oryzae_c] + Aldose0 [oryzae_c] + 0.01 oryzae_rxn06253_oryzae_c0_oryzae_c lower bound [fraction_reaction]
   Genes: oryzae_NC_016616_1_2241610_2242659

12. galactitol:NAD+ 1-oxidoreductase (oryzae_rxn11551_oryzae_c0_oryzae_c), EC 1.1.1.21, 1.1.1.139
   H+0 [oryzae_c] + NADH0 [oryzae_c] + Galactose0 [oryzae_c] + 0.01 oryzae_rxn11551_oryzae_c0_oryzae_c upper bound [fraction_reaction] <-> NAD0 [oryzae_c] + Dulcose0 [oryzae_c] + 0.01 oryzae_rxn11551_oryzae_c0_oryzae_c lower bound [fraction_reaction]
   Genes: oryzae_NC_016616_1_2241610_2242659

13. galactitol:NADP+ 1-oxidoreductase (oryzae_GALOR_oryzae_c), EC 1.1.1.21, 1.1.1.139
   H+0 [oryzae_c] + NADPH0 [oryzae_c] + Galactose0 [oryzae_c] + 0.01 oryzae_GALOR_oryzae_c upper bound [fraction_reaction] <-> NADP0 [oryzae_c] + Dulcose0 [oryzae_c] + 0.01 oryzae_GALOR_oryzae_c lower bound [fraction_reaction]
   Genes: oryzae_NC_016616_1_2241610_2242659

14. galactitol:NAD+ 1-oxidoreductase (oryzae_rxn15122_oryzae_c0_oryzae_c), EC 1.1.1.21, 1.1.1.139
   H+0 [oryzae_c] + NADH0 [oryzae_c] + beta D-Galactose0 [oryzae_c] + 0.01 oryzae_rxn15122_oryzae_c0_oryzae_c upper bound [fraction_reaction] <-> NAD0 [oryzae_c] + Dulcose0 [oryzae_c] + 0.01 oryzae_rxn15122_oryzae_c0_oryzae_c lower bound [fraction_reaction]
   Genes: oryzae_NC_016616_1_2241610_2242659

15. galactitol:NAD+ 1-oxidoreductase (oryzae_rxn15123_oryzae_c0_oryzae_c), EC 1.1.1.21, 1.1.1.139
   H+0 [oryzae_c] + NADH0 [oryzae_c] + Galactose0 [oryzae_c] + 0.01 oryzae_rxn15123_oryzae_c0_oryzae_c upper bound [fraction_reaction] <-> NAD0 [oryzae_c] + Dulcose0 [oryzae_c] + 0.01 oryzae_rxn15123_oryzae_c0_oryzae_c lower bound [fraction_reaction]
   Genes: oryzae_NC_016616_1_2241610_2242659

16. galactitol:NADP+ 1-oxidoreductase (oryzae_rxn15126_oryzae_c0_oryzae_c), EC 1.1.1.21, 1.1.1.139
   H+0 [oryzae_c] + NADPH0 [oryzae_c] + beta D-Galactose0 [oryzae_c] + 0.01 oryzae_rxn15126_oryzae_c0_oryzae_c upper bound [fraction_reaction] <-> NADP0 [oryzae_c] + Dulcose0 [oryzae_c] + 0.01 oryzae_rxn15126_oryzae_c0_oryzae_c lower bound [fraction_reaction]
   Genes: oryzae_NC_016616_1_2241610_2242659

17. galactitol:NADP+ 1-oxidoreductase (oryzae_rxn15127_oryzae_c0_oryzae_c), EC 1.1.1.21, 1.1.1.139
   H+0 [oryzae_c] + NADPH0 [oryzae_c] + Galactose0 [oryzae_c] + 0.01 oryzae_rxn15127_oryzae_c0_oryzae_c upper bound [fraction_reaction] <-> NADP0 [oryzae_c] + Dulcose0 [oryzae_c] + 0.01 oryzae_rxn15127_oryzae_c0_oryzae_c lower bound [fraction_reaction]
   Genes: oryzae_NC_016616_1_2241610_2242659

18. xylitol:NADP+ oxidoreductase (oryzae_rxn15189_oryzae_c0_oryzae_c), EC 1.1.1.21, 1.1.1.139
   NADP0 [oryzae_c] + Xylitol0 [oryzae_c] + 0.01 oryzae_rxn15189_oryzae_c0_oryzae_c upper bound [fraction_reaction] <-> H+0 [oryzae_c] + NADPH0 [oryzae_c] + alpha-D-Xylose0 [oryzae_c] + 0.01 oryzae_rxn15189_oryzae_c0_oryzae_c lower bound [fraction_reaction]
   Genes: oryzae_NC_016616_1_2241610_2242659

19. xylitol:NADP+ oxidoreductase (oryzae_rxn15190_oryzae_c0_oryzae_c), EC 1.1.1.21, 1.1.1.139
   NADP0 [oryzae_c] + Xylitol0 [oryzae_c] + 0.01 oryzae_rxn15190_oryzae_c0_oryzae_c upper bound [fraction_reaction] <-> H+0 [oryzae_c] + NADPH0 [oryzae_c] + beta-D-Xylose0 [oryzae_c] + 0.01 oryzae_rxn15190_oryzae_c0_oryzae_c lower bound [fraction_reaction]
   Genes: oryzae_NC_016616_1_2241610_2242659

20. L-Arabitol:NAD+ 1-oxidoreductase (oryzae_rxn15238_oryzae_c0_oryzae_c), EC 1.1.1.21, 1.1.1.139
   NAD0 [oryzae_c] + L-Lyxitol0 [oryzae_c] + 0.01 oryzae_rxn15238_oryzae_c0_oryzae_c upper bound [fraction_reaction] <-> H+0 [oryzae_c] + NADH0 [oryzae_c] + beta-L-Arabinose0 [oryzae_c] + 0.01 oryzae_rxn15238_oryzae_c0_oryzae_c lower bound [fraction_reaction]
   Genes: oryzae_NC_016616_1_2241610_2242659

21. L-Arabitol:NADP+ 1-oxidoreductase (oryzae_rxn15240_oryzae_c0_oryzae_c), EC 1.1.1.21, 1.1.1.139
   NADP0 [oryzae_c] + L-Lyxitol0 [oryzae_c] + 0.01 oryzae_rxn15240_oryzae_c0_oryzae_c upper bound [fraction_reaction] <-> H+0 [oryzae_c] + NADPH0 [oryzae_c] + beta-L-Arabinose0 [oryzae_c] + 0.01 oryzae_rxn15240_oryzae_c0_oryzae_c lower bound [fraction_reaction]
   Genes: oryzae_NC_016616_1_2241610_2242659

22. L-Arabitol:NAD+ 1-oxidoreductase (oryzae_rxn15239_oryzae_c0_oryzae_c), EC 1.1.1.21, 1.1.1.139
   NAD0 [oryzae_c] + L-Lyxitol0 [oryzae_c] + 0.01 oryzae_rxn15239_oryzae_c0_oryzae_c upper bound [fraction_reaction] <-> H+0 [oryzae_c] + NADH0 [oryzae_c] + alpha-L-Arabinose0 [oryzae_c] + 0.01 oryzae_rxn15239_oryzae_c0_oryzae_c lower bound [fraction_reaction]
   Genes: oryzae_NC_016616_1_2241610_2242659

23. L-Arabitol:NADP+ 1-oxidoreductase (oryzae_rxn15241_oryzae_c0_oryzae_c), EC 1.1.1.21, 1.1.1.139
   NADP0 [oryzae_c] + L-Lyxitol0 [oryzae_c] + 0.01 oryzae_rxn15241_oryzae_c0_oryzae_c upper bound [fraction_reaction] <-> H+0 [oryzae_c] + NADPH0 [oryzae_c] + alpha-L-Arabinose0 [oryzae_c] + 0.01 oryzae_rxn15241_oryzae_c0_oryzae_c lower bound [fraction_reaction]
   Genes: oryzae_NC_016616_1_2241610_2242659

24. Lactaldehyde:NAD+ 1-oxidoreductase (oryzae_rxn15341_oryzae_c0_oryzae_c), EC 1.1.1.21, 1.1.1.139
   NAD0 [oryzae_c] + L-Lactaldehyde0 [oryzae_c] + 0.01 oryzae_rxn15341_oryzae_c0_oryzae_c upper bound [fraction_reaction] <-> H+0 [oryzae_c] + NADH0 [oryzae_c] + 2-Oxopropanal0 [oryzae_c] + 0.01 oryzae_rxn15341_oryzae_c0_oryzae_c lower bound [fraction_reaction]
   Genes: oryzae_NC_016616_1_2241610_2242659

25. Propane-1,2-diol:NAD+ 1-oxidoreductase (oryzae_rxn15345_oryzae_c0_oryzae_c), EC 1.1.1.21, 1.1.1.139
   NADP0 [oryzae_c] + (S)-Propane-1,2-diol0 [oryzae_c] + 0.01 oryzae_rxn15345_oryzae_c0_oryzae_c upper bound [fraction_reaction] <-> H+0 [oryzae_c] + NADPH0 [oryzae_c] + L-Lactaldehyde0 [oryzae_c] + 0.01 oryzae_rxn15345_oryzae_c0_oryzae_c lower bound [fraction_reaction]
   Genes: oryzae_NC_016616_1_2241610_2242659

26. Propane-1,2-diol:NAD+ 1-oxidoreductase (oryzae_rxn15346_oryzae_c0_oryzae_c), EC 1.1.1.21, 1.1.1.139
   NADP0 [oryzae_c] + (R)-1,2-Propanediol0 [oryzae_c] + 0.01 oryzae_rxn15346_oryzae_c0_oryzae_c upper bound [fraction_reaction] <-> H+0 [oryzae_c] + NADPH0 [oryzae_c] + D-Lactaldehyde0 [oryzae_c] + 0.01 oryzae_rxn15346_oryzae_c0_oryzae_c lower bound [fraction_reaction]
   Genes: oryzae_NC_016616_1_2241610_2242659